# Polyketide sugar unit biosynthesis - Bdellovibrio bacteriovorus HD100
KEGG pathway bba00523
Organism: Bdellovibrio bacteriovorus HD100 (Prokaryotes > Bacteria > Bdellovibrionota > Bdellovibrio)
Projected from a reference pathway through KEGG orthologs, so not all of it need apply to this organism.
Class: Metabolism > Metabolism of terpenoids and polyketides

dTDP-L-Rha biosynthesis, Glc-1P => dTDP-L-Rha (module M00793, partly present)
(1) D-Glucose 1-phosphate => dTDP-glucose. dTTP + D-Glucose 1-phosphate <=> Diphosphate + dTDP-glucose (R02328, EC 2.7.7.24). Catalysed by glucose-1-phosphate thymidylyltransferase: rfbA (Bd1870).
(2) dTDP-glucose => dTDP-4-oxo-6-deoxy-D-glucose. dTDP-glucose <=> dTDP-4-oxo-6-deoxy-D-glucose + H2O (R06513, EC 4.2.1.46). Catalysed by dTDP-glucose 4,6-dehydratase: rmlB (Bd1869).
(3) dTDP-4-oxo-6-deoxy-D-glucose => dTDP-4-dehydro-beta-L-rhamnose. Reaction R06514. No gene is listed for this step.
(4) dTDP-4-dehydro-beta-L-rhamnose => dTDP-L-rhamnose. Reaction R02777. No gene is listed for this step.
